iECW_1372 (Elkiscoming/network-science): Histidine Metabolism
Organism: an organism or community that the file does not name
10 reactions and 9 genes.

- Alpha-D-Ribose 5-phosphate + ATP <-> 5-Phospho-alpha-D-ribose 1-diphosphate + H+ + AMP in the cytosol. Phosphoribosylpyrophosphate synthetase (EC 2.7.6.1), encoded by prs [ECW_m1293].
- 5-Phospho-alpha-D-ribose 1-diphosphate + ATP -> Diphosphate + 1-(5-Phosphoribosyl)-ATP in the cytosol. ATP phosphoribosyltransferase (EC 2.4.2.17), encoded by hisG [ECW_m2179].
- H2O + 1-(5-Phosphoribosyl)-ATP -> Diphosphate + 1-(5-Phosphoribosyl)-AMP + H+ in the cytosol. Phosphoribosyl-ATP pyrophosphatase (EC 3.6.1.31), encoded by hisI [ECW_m2186].
- H2O + 1-(5-Phosphoribosyl)-AMP -> 1-(5-Phosphoribosyl)-5-[(5-phosphoribosylamino)methylideneamino]imidazole-4-carboxamide in the cytosol. Phosphoribosyl-AMP cyclohydrolase (EC 3.5.4.19), encoded by hisI [ECW_m2186].
- 1-(5-Phosphoribosyl)-5-[(5-phosphoribosylamino)methylideneamino]imidazole-4-carboxamide <-> 5-[(5-phospho-1-deoxyribulos-1-ylamino)methylideneamino]-1-(5-phosphoribosyl)imidazole-4-carboxamide in the cytosol. 1-(5-phosphoribosyl)-5-[(5-phosphoribosylamino)methylideneamino)imidazole-4-carboxamide isomerase (EC 5.3.1.16), encoded by hisA [ECW_m2184].
- 5-[(5-phospho-1-deoxyribulos-1-ylamino)methylideneamino]-1-(5-phosphoribosyl)imidazole-4-carboxamide + L-Glutamine -> 5-Amino-1-(5-Phospho-D-ribosyl)imidazole-4-carboxamide + L-Glutamate + D-erythro-1-(Imidazol-4-yl)glycerol 3-phosphate + H+ in the cytosol. Imidazole-glycerol-3-phosphate synthase (EC 2.4.2.-, 4.1.3.-, 4.3.2.), encoded by hisH [ECW_m2183] and hisF [ECW_m2185].
- D-erythro-1-(Imidazol-4-yl)glycerol 3-phosphate -> H2O + 3-(Imidazol-4-yl)-2-oxopropyl phosphate in the cytosol. Imidazoleglycerol-phosphate dehydratase (EC 4.2.1.19), encoded by hisB [ECW_m2182].
- L-Glutamate + 3-(Imidazol-4-yl)-2-oxopropyl phosphate -> L-Histidinol phosphate + 2-Oxoglutarate in the cytosol. Histidinol-phosphate transaminase (EC 2.6.1.9), encoded by hisC [ECW_m2181].
- L-Histidinol phosphate + H2O -> L-Histidinol + Phosphate in the cytosol. Histidinol-phosphatase (EC 3.1.3.15), encoded by hisB [ECW_m2182].
- L-Histidinol + H2O + 2 NAD+ -> L-Histidine + 3 H+ + 2 NADH in the cytosol. Histidinol dehydrogenase (EC 1.1.1.23), encoded by hisD [ECW_m2180].

Genes: hisG, hisD, hisB, hisC, hisH, hisF, hisI, hisA, prs